790_or_mb1_mdr_rdr_dp_mb2_lib_bz_fix (JorgeAEP/JorgeEspejel_MasterThesis): Nitrogen metabolism
Organism: an organism or community that the file does not name
18 reactions and 19 genes.
The model file names no subsystems; reactions are grouped by the subsystem or pathway that their identifiers have in BiGG, VMH, KEGG or MetaCyc, so a group may be only a fragment of its pathway.

reaction | equation | compartment | EC | gene rule | PMID
4-(2-Aminoethyl)-1,2-benzenediol:oxygen oxidoreductase(deaminating)(flavin-containing) | Dopamine + H2O + O2 -> 3,4-Dihydroxyphenylacetaldehyde + Hydrogen peroxide + Ammonium | periplasm | 1.4.3.21, 1.4.3.4, 1.4.9.2, 1.4.99.4 | COMOFD_03617 | -
Agmatine deaminase | Agmatine + H2O -> N-Carbamoylputrescine + Ammonium | cytosol | 3.5.3.12 | COMOFD_05904 | -
N-carbamoylputrescine amidohydrolase | N-Carbamoylputrescine + 2 H2O + H+ -> Bicarbonate + Ammonium + Putrescine | cytosol | - | COMOFD_03474 or COMOFD_05546 | -
Cyanate aminohydrolase | Cyanate + 3 H+ + Bicarbonate -> 2 CO2 + Ammonium | cytosol | 4.2.1.104 | COMOFD_02944 | -
Urea carboxylase | ATP + Bicarbonate + Urea <-> ADP + Allophanate + H+ + Phosphate | cytosol | 6.3.4.6 | COMOFD_00693 or COMOFD_00756 | -
Allophanate hydrolase | Allophanate + H2O + 3 H+ -> 2 CO2 + 2 Ammonium | cytosol | 3.5.1.54 | COMOFD_00693 or COMOFD_00755 or (COMOFD_00755 and COMOFD_00756) | -
Allantoinase | Allantoin + H2O -> Allantoate + H+ | cytosol | 3.5.2.5 | COMOFD_01147 or COMOFD_03333 | -
ANDO1 | Anthranilate + Nicotinamide adenine dinucleotide - reduced + O2 + 2 H+ -> Catechol + CO2 + Nicotinamide adenine dinucleotide + Ammonia | cytosol | - | COMOFD_01781 | -
ANDO2 | Anthranilate + Nicotinamide adenine dinucleotide phosphate - reduced + O2 + 2 H+ -> Catechol + CO2 + Nicotinamide adenine dinucleotide phosphate + Ammonia | cytosol | - | COMOFD_01781 | -
Carbamate kinase | ATP + CO2 + Ammonium <-> ADP + Carbamoyl phosphate + 2 H+ | cytosol | 2.7.2.2 | COMOFD_04298 | -
Carboxylic acid dissociation | CO2 + H2O <-> Carbonic acid | cytosol | - | COMOFD_05663 or COMOFD_05664 | -
Nitric oxide dioxygenase | Nicotinamide adenine dinucleotide - reduced + 2 Nitric oxide + 2 O2 -> H+ + Nicotinamide adenine dinucleotide + 2 Nitrate | cytosol | 1.14.12.17 | COMOFD_00248 | -
Ferredoxin-nitrate reductase | 2 H+ + 2 Reduced ferredoxin + Nitrate -> H2O + 2 Oxidized ferredoxin + Nitrite | cytosol | 1.7.7.2 | COMOFD_01224 | -
Nitrite Reductase (NADPH) | 5 H+ + 3 Nicotinamide adenine dinucleotide phosphate - reduced + Nitrite -> 2 H2O + 3 Nicotinamide adenine dinucleotide phosphate + Ammonium | cytosol | 1.7.1.4 | COMOFD_01225 and COMOFD_02554 | -
Nitric oxide dioxygenase | Nicotinamide adenine dinucleotide phosphate - reduced + 2 Nitric oxide + 2 O2 -> H+ + Nicotinamide adenine dinucleotide phosphate + 2 Nitrate | cytosol | 1.14.12.17 | COMOFD_00248 | -
Phenethylamine oxidase | H2O + O2 + Phenethylamine -> Hydrogen peroxide + Ammonium + Phenylacetaldehyde | periplasm | 1.4.3.21, 1.4.3.22, 1.4.3.4, 1.4.3.6 | COMOFD_03617 | -
Tyramine:oxygen oxidoreductase(deaminating)(flavin-containing) (periplasm) | H2O + O2 + Tyramine -> 4-Hydroxyphenylacetaldehyde + Hydrogen peroxide + Ammonium | periplasm | 1.4.3.21, 1.4.3.22, 1.4.3.4, 1.4.9.2, 1.4.99.4 | COMOFD_03617 | -
Ureidoglycolate hydrolase | H2O + 2 H+ + (-)-Ureidoglycolate -> CO2 + Glyoxylate + 2 Ammonium | cytosol | 3.5.1.116, 3.5.3.19 | COMOFD_01144 | -